Ascorbate and aldarate metabolism in Homo sapiens
Subsystem of blankName (saracardoso/Metabolic_Models), a genome-scale metabolic model of Homo sapiens. It holds 11 reactions and 8 genes.

1. MAR06393
   hydroxide + monodehydroascorbate -> dehydroascorbic acid + H2O  (cytosol)
   Evidence: PMID 11160563

2. MAR06396
   dehydroascorbic acid + H+ + NADPH -> ascorbate + NADP+  (cytosol)
   Genes: GLRX2 or GLRX

3. MAR06394, EC 1.8.5.-
   ascorbate + lipoic acid -> dehydroascorbic acid + dihydrolipoate  (cytosol)
   Evidence: PMID 11160563 Closed in the default model.

4. MAR08620
   dehydroascorbic acid + 2 GSH -> ascorbate + GSSG  (cytosol) Closed in the default model.

5. MAR08619
   ascorbate + 2 H+ + 2 O2- -> dehydroascorbic acid + 2 H2O2  (cytosol) Closed in the default model.

6. MAR08621
   dehydroascorbic acid + H2O -> 2,3-diketo-L-gulonate  (cytosol) Closed in the default model.

7. MAR08624
   2,3-diketo-L-gulonate + H2O2 -> 2 H+ + oxalate + threonate  (cytosol) Closed in the default model.

8. MAR08345
   D-glucurono-6,3-lactone + H2O <-> glucuronate + H+  (endoplasmic reticulum)

9. MAR08346
   H2O + L-gulono-1,4-lactone <-> H+ + L-gulonate  (endoplasmic reticulum)
   Genes: RGN

10. MAR08348
   D-glucurono-6,3-lactone + H+ + NADPH <-> L-gulono-1,4-lactone + NADP+  (cytosol)

11. MAR08349, EC 1.2.1.3
   D-glucurono-6,3-lactone + 2 H2O + NAD+ -> D-glucarate + 3 H+ + NADH  (cytosol)
   Genes: ALDH3A2 or ALDH2 or ALDH1B1 or ALDH9A1 or ALDH7A1 Closed in the default model.